One subsystem of Achromobacter xylosoxidans GCA_001298895.1 (cristalzucsd/Achromobacter_xylosoxidans), a genome-scale metabolic model of Achromobacter xylosoxidans: 14 reactions and 11 genes.
The model file names no subsystems; reactions are grouped by the subsystem or pathway that their identifiers have in BiGG, VMH, KEGG or MetaCyc, so a group may be only a fragment of its pathway.

1. Murein polymerizing transglycosylase
   2 Undecaprenyl-diphospho-N-acetylmuramoyl-(N-acetylglucosamine)-L-ala-D-glu-meso-2,6-diaminopimeloyl-D-ala-D-ala [cytoplasm] => 2 H+ [cytoplasm] + Two linked disacharide pentapeptide murein units (uncrosslinked, middle of chain) [periplasm] + 2 Undecaprenyl diphosphate [cytoplasm]
   Genes: (G_CUJ20311__46__1 and G_CUJ46447__46__1) or (G_CUJ10448__46__1 and G_CUJ20311__46__1) or (G_CUI38510__46__1 and G_CUJ20311__46__1) or (G_CUI94433__46__1 and G_CUJ20311__46__1)

2. Murein polymerizing transglycosylase 2 (three linked units)
   Two linked disacharide pentapeptide murein units (uncrosslinked, middle of chain) [periplasm] + Undecaprenyl-diphospho-N-acetylmuramoyl-(N-acetylglucosamine)-L-ala-D-glu-meso-2,6-diaminopimeloyl-D-ala-D-ala [cytoplasm] => H+ [cytoplasm] + Undecaprenyl diphosphate [cytoplasm] + Three linked disacharide pentapeptide murein units (uncrosslinked, middle of chain) [periplasm]
   Genes: (G_CUJ20311__46__1 and G_CUJ46447__46__1) or (G_CUJ10448__46__1 and G_CUJ20311__46__1) or (G_CUI38510__46__1 and G_CUJ20311__46__1) or (G_CUI94433__46__1 and G_CUJ20311__46__1)

3. Murein crosslinking transpeptidase 1A:(A2pm->D-ala) (periplasm)
   Three linked disacharide pentapeptide murein units (uncrosslinked, middle of chain) => Three disacharide linked murein units (pentapeptide crosslinked tetrapeptide (A2pm->D-ala) tetrapeptide corsslinked tetrapeptide (A2pm->D-ala)) (middle of chain) + 2 D-Alanine  (periplasm)
   Genes: (G_CUJ44795__46__1 and G_CUJ20249__46__1 and G_CUJ10448__46__1) or (G_CUJ44795__46__1 and G_CUJ20249__46__1 and G_CUI94433__46__1)

4. Murein D,D-carboxypeptidase (murein5px4px4p) (periplasm), EC 3.4.16.4
   H2O + Three disacharide linked murein units (pentapeptide crosslinked tetrapeptide (A2pm->D-ala) tetrapeptide corsslinked tetrapeptide (A2pm->D-ala)) (middle of chain) => D-Alanine + Three disacharide linked murein units (tetrapeptide crosslinked tetrapeptide (A2pm->D-ala) & tetrapeptide corsslinked tetrapeptide (A2pm->D-ala)) (middle of chain)  (periplasm)
   Genes: G_CUJ30537__46__1 or G_CUJ41775__46__1 or G_CUJ41775__46__1 or G_CUJ44795__46__1

5. Murein D,D-carboxypeptidase (murein5p5p) (periplasm), EC 3.4.16.4
   Two linked disacharide pentapeptide murein units (uncrosslinked, middle of chain) + H2O => Two linked disacharide pentapeptide and tetrapeptide murein units (uncrosslinked, middle of chain) + D-Alanine  (periplasm)
   Genes: G_CUJ30537__46__1 or G_CUJ41775__46__1 or G_CUJ41775__46__1 or G_CUJ44795__46__1

6. Murein D,D-carboxypeptidase (murein5p4p) (periplasm), EC 3.4.16.4
   H2O + Two linked disacharide pentapeptide and tetrapeptide murein units (uncrosslinked, middle of chain) => Two linked disacharide tetrapeptide murein units (uncrosslinked, middle of chain) + D-Alanine  (periplasm)
   Genes: G_CUJ30537__46__1 or G_CUJ41775__46__1 or G_CUJ41775__46__1 or G_CUJ44795__46__1

7. Murein L,D-carboxypeptidase (murein4p4p) (periplasm), EC 3.4.17.13
   H2O + Two linked disacharide tetrapeptide murein units (uncrosslinked, middle of chain) => D-Alanine + Two linked disacharide tetrapeptide and tripeptide murein units (uncrosslinked, middle of chain)  (periplasm)
   Genes: G_CUI60797__46__1 or G_CUI66355__46__1

8. Murein L,D-carboxypeptidase (murein4p3p) (periplasm), EC 3.4.17.13
   H2O + Two linked disacharide tetrapeptide and tripeptide murein units (uncrosslinked, middle of chain) => Two linked disacharide tripeptide murein units (uncrosslinked, middle of chain) + D-Alanine  (periplasm)
   Genes: G_CUI60797__46__1 or G_CUI66355__46__1

9. Murein L,D-carboxypeptidase (murein5p5p) (periplasm), EC 3.4.17.13
   Two linked disacharide pentapeptide murein units (uncrosslinked, middle of chain) + H2O => D-Alanyl-D-alanine + Two linked disacharide pentapeptide and tripeptide murein units (uncrosslinked, middle of chain)  (periplasm)
   Genes: G_CUI60797__46__1 or G_CUI66355__46__1

10. Murein D,D-carboxypeptidase (murein5p3p) (periplasm), EC 3.4.16.4
   H2O + Two linked disacharide pentapeptide and tripeptide murein units (uncrosslinked, middle of chain) => D-Alanine + Two linked disacharide tetrapeptide and tripeptide murein units (uncrosslinked, middle of chain)  (periplasm)
   Genes: G_CUJ30537__46__1 or G_CUJ41775__46__1 or G_CUJ41775__46__1 or G_CUJ44795__46__1

11. Murein crosslinking transpeptidase 1A:(A2pm->D-ala) (periplasm)
   Two linked disacharide pentapeptide murein units (uncrosslinked, middle of chain) => Two disacharide linked murein units, pentapeptide crosslinked tetrapeptide (A2pm->D-ala) (middle of chain) + D-Alanine  (periplasm)
   Genes: (G_CUJ44795__46__1 and G_CUJ20249__46__1 and G_CUJ10448__46__1) or (G_CUJ44795__46__1 and G_CUJ20249__46__1 and G_CUI94433__46__1)

12. Murein D,D-carboxypeptidase (murein5px4p) (periplasm), EC 3.4.16.4
   H2O + Two disacharide linked murein units, pentapeptide crosslinked tetrapeptide (A2pm->D-ala) (middle of chain) => Two disacharide linked murein units, tetrapeptide corsslinked tetrapeptide (A2pm->D-ala) (middle of chain) + D-Alanine  (periplasm)
   Genes: G_CUJ30537__46__1 or G_CUJ41775__46__1 or G_CUJ30537__46__1 or G_CUJ30537__46__1

13. Murein L,D-carboxypeptidase (murein5px4p) (periplasm), EC 3.4.17.13
   H2O + Two disacharide linked murein units, pentapeptide crosslinked tetrapeptide (A2pm->D-ala) (middle of chain) => Two disacharide linked murein units, tripeptide crosslinked tetrapeptide (A2pm->D-ala) (middle of chain) + D-Alanyl-D-alanine  (periplasm)
   Genes: G_CUI60797__46__1 or G_CUI66355__46__1

14. Murein L,D-carboxypeptidase (murein5px3p) (periplasm), EC 3.4.17.13
   H2O + Two disacharide linked murein units, pentapeptide corsslinked tripeptide (A2pm->A2pm) (middle of chain) => D-Alanyl-D-alanine + Two disacharide linked murein units, tripeptide crosslinked tripeptide (A2pm->A2pm) (middle of chain)  (periplasm)
   Genes: G_CUI60797__46__1 or G_CUI66355__46__1

Genes: G_CUJ30537__46__1, G_CUJ41775__46__1, G_CUJ20311__46__1, G_CUJ46447__46__1, G_CUJ10448__46__1, G_CUI38510__46__1, G_CUI94433__46__1, G_CUJ44795__46__1, G_CUI60797__46__1, G_CUI66355__46__1, G_CUJ20249__46__1

Subsystem: Murein Biosynthesis